AGORA2 Escherichia coli O103H2 str 12009: Valine, leucine, and isoleucine metabolism
Organism: Escherichia coli O103H2 str 12009
32 reactions and 36 genes.

1. acyl-CoA dehydrogenase (Isobutiryl-CoA), EC 1.3.8.1
   2 isobutyryl-CoA(4-) + O2 -> 2 2-Methylprop-2-enoyl-CoA + 2 H2O  (cytosol)
   Genes: ECO103_RS01250

2. (2S)-alpha-Leucine 2,3-aminomutase
   L-leucine <-> (3R)-beta-Leucine  (cytosol)
   Genes: ECO103_RS14410

3. dihydroxy-acid dehydratase (2,3-dihydroxy-3-methylbutanoate), EC 4.2.1.9
   (R)-2,3-Dihydroxy-3-methylbutanoate -> 3-methyl-2-oxobutanoate + H2O  (cytosol)
   Genes: 585395.4.4599.peg

4. 3-methyl-2-oxobutanoate synthase, EC 2.3.3.13, 4.1.3.12
   3-Carboxy-3-hydroxy-4-methylpentanoate + CoA + H+ <-> 3-methyl-2-oxobutanoate + Acetyl-CoA + H2O  (cytosol)
   Genes: 585395.4.76.peg

5. Valine Transaminase, EC 2.6.1.42, 2.6.1.6
   2-Oxoglutarate + L-valine <-> 3-methyl-2-oxobutanoate + L-glutamate  (cytosol)
   Genes: 585395.4.4600_18.peg

6. Valine-pyruvate aminotransferase, reversible, EC 2.6.1.66
   Pyruvate + L-valine <-> 3-methyl-2-oxobutanoate + L-alanine  (cytosol)
   Genes: 585395.4.4885.peg

7. Isoleucine Transaminase, EC 2.6.1.42
   2-Oxoglutarate + L-isoleucine <-> 3-methyl-2-oxopentanoate + L-glutamate  (cytosol)
   Genes: 585395.4.4600_18.peg

8. 2-oxoisovalerate dehydrogenase (acylating; 3-methyl-2-oxopentanoate), EC 1.2.1.25
   3-methyl-2-oxopentanoate + CoA + NAD+ -> 2-methylbutanoyl-CoA(4-) + CO2 + NADH  (cytosol)

9. (S)-2-methylbutanoyl-CoA:oxygen 2,3-oxidoreductase, EC 1.3.8.1
   2 2-methylbutanoyl-CoA(4-) + O2 -> 2 2-methylcrotonoyl-CoA(4-) + 2 H2O  (cytosol)
   Genes: ECO103_RS01250

10. Leucine Transaminase, EC 2.6.1.42, 2.6.1.6, 2.6.1.67
   2-Oxoglutarate + L-leucine <-> 4-methyl-2-oxopentanoate + L-glutamate  (cytosol)
   Genes: 585395.4.4600_18.peg

11. 2-oxoisovalerate dehydrogenase (acylating; 4-methyl-2-oxopentaoate), EC 1.2.1.25
   4-methyl-2-oxopentanoate + CoA + NAD+ <-> CO2 + Isovaleryl-CoA + NADH  (cytosol)

12. 3 hydroxyisobutyrate dehydrogenase, EC 1.1.1.31
   3-hydroxy-2-methylpropanoate + NAD+ -> 2-methyl-3-oxopropanoate + H+ + NADH  (cytosol)
   Genes: ECO103_RS14775 or ECO103_RS22845

13. (2R,3S)-3-methylmalate:NAD+ oxidoreductase
   D-erythro-3-Methylmalate + NAD+ -> 2-Oxobutanoate + CO2 + NADH  (cytosol)
   Genes: 585395.4.75.peg

14. (S)-2-Aceto-2-hydroxybutanoate pyruvate-lyase (carboxylating), EC 2.2.1.6
   2-Oxobutanoate + Hydroxy ethyl Thiamin diphosphate <-> (S)-2-Aceto-2-hydroxybutanoate + Thiamine diphosphate  (cytosol)
   Genes: 585395.4.4601_7.peg or 585395.4.4602_6.peg or 585395.4.4694_6.peg or 585395.4.4695_7.peg or 585395.4.79_6.peg or 585395.4.80_7.peg

15. (S)-2-Aceto-2-hydroxybutanoate isomerase, EC 1.1.1.86, 5.4.99.3
   (S)-2-Aceto-2-hydroxybutanoate <-> (R)-3-Hydroxy-3-methyl-2-oxopentanoate  (cytosol)
   Genes: (WP_000024951.1 or ECO103_RS23225) or (ECO103_RS23225 or WP_000024951.1)

16. (R)-2,3-Dihydroxy-3-methylpentanoate:NADP+ oxidoreductase, EC 1.1.1.86
   (R)-2,3-Dihydroxy-3-methylpentanoate + NADP+ <-> (R)-3-Hydroxy-3-methyl-2-oxopentanoate + H+ + NADPH  (cytosol)
   Genes: (WP_000024951.1 or ECO103_RS23225) or (WP_000024951.1 or ECO103_RS23225)

17. ketol-acid reductoisomerase (2-Acetolactate), EC 1.1.1.86
   (S)-2-Aceto-2-hydroxybutanoate + H+ + NADPH <-> (R)-2,3-Dihydroxy-3-methylpentanoate + NADP+  (cytosol)
   Genes: 585395.4.4596.peg

18. Dihydroxy-acid dehydratase (2,3-dihydroxy-3-methylpentanoate), EC 4.2.1.9
   (R)-2,3-Dihydroxy-3-methylpentanoate -> 3-methyl-2-oxopentanoate + H2O  (cytosol)
   Genes: 585395.4.4599.peg

19. pyruvatethiamin diphosphate acetaldehydetransferase, EC 2.2.1.6
   H+ + Pyruvate + Thiamine diphosphate -> CO2 + Hydroxy ethyl Thiamin diphosphate  (cytosol)
   Genes: ((ECO103_RS00400 or ECO103_RS23255 or ECO103_RS23750) and (ECO103_RS23755 or WP_001252744.1 or ECO103_RS00405 or ECO103_RS23250)) or (WP_000003820.1 or ECO103_RS00585) or WP_000168480.1

20. 2-Acetolactate pyruvate-lyase (carboxylating), EC 2.2.1.6
   (S)-2-Acetolactate + Thiamine diphosphate <-> Hydroxy ethyl Thiamin diphosphate + Pyruvate  (cytosol)
   Genes: 585395.4.4601_7.peg or 585395.4.4602_6.peg or 585395.4.4694_6.peg or 585395.4.4695_7.peg or 585395.4.79_6.peg or 585395.4.80_7.peg

21. acetolactate synthase, EC 2.2.1.6
   H+ + 2 Pyruvate -> (S)-2-Acetolactate + CO2  (cytosol)
   Genes: WP_000168480.1

22. (S)-2-Acetolactate isomerase, EC 5.4.99.3, 1.1.1.86
   (S)-2-Acetolactate <-> 2-Oxo-3-hydroxyisovalerate  (cytosol)
   Genes: 585395.4.4596.peg

23. ketol-acid reductoisomerase (2,3-dihydroxy-3-methylbutanoate), EC 1.1.1.86
   (R)-2,3-Dihydroxy-3-methylbutanoate + NADP+ <-> 2-Oxo-3-hydroxyisovalerate + H+ + NADPH  (cytosol)
   Genes: 585395.4.4596.peg

24. ketol-acid reductoisomerase (2,3-dihydroxy-3-methylbutanoate), EC 1.1.1.86
   (R)-2,3-Dihydroxy-3-methylbutanoate + NADP+ <-> (S)-2-Acetolactate + H+ + NADPH  (cytosol)
   Genes: 585395.4.4596.peg

25. Lipoamide synthase, EC 1.2.4.1
   S-Acetyldihydrolipoamide + Thiamine diphosphate -> Hydroxy ethyl Thiamin diphosphate + lipoamide  (cytosol)
   Genes: ECO103_RS00585 or WP_000003820.1

26. 3-isopropylmalate dehydrogenase (EC 1.1.1.85)
   3-Carboxy-2-hydroxy-4-methylpentanoate + NAD+ <-> 3-Carboxy-4-methyl-2-oxopentanoate + H+ + NADH  (cytosol)
   Genes: 585395.4.75.peg

27. 2-Oxo-4-methyl-3-carboxypentanoate decarboxylation, EC 1.1.1.85
   3-Carboxy-4-methyl-2-oxopentanoate + H+ -> 4-methyl-2-oxopentanoate + CO2  (cytosol)

28. 3-isopropylmalate dehydratase, EC 4.2.1.33
   3-Carboxy-2-hydroxy-4-methylpentanoate <-> 2-Isopropylmaleate + H2O  (cytosol)
   Genes: 585395.4.73_16.peg or 585395.4.74_15.peg

29. 2-isopropylmalate hydratase, EC 4.2.1.33
   2-Isopropylmaleate + H2O <-> 3-Carboxy-3-hydroxy-4-methylpentanoate  (cytosol)
   Genes: 585395.4.73_16.peg or 585395.4.74_15.peg

30. 2-Methylacetyl-CoA thiolase, EC 2.3.1.16
   2-methylacetoacetyl-CoA(4-) + CoA -> Acetyl-CoA + Propanoyl-CoA  (cytosol)
   Genes: ECO103_RS22850 or ECO103_RS14780 or WP_000438743.1 or WP_000531908.1

31. Methylmalonyl Coenzyme A Decarboxylase, EC 4.1.1.9
   H+ + (S)-methylmalonyl-CoA(5-) -> CO2 + Propanoyl-CoA  (cytosol)
   Genes: WP_000122076.1 or ECO103_RS18400

32. (2R,3S)-2-methylmalyl-CoA hydro-lyase (2-methylfumaryl-CoA-forming)
   L-erythro-3-Methylmalyl-CoA <-> H2O + H+ + Mesaconyl-CoA  (cytosol)
   Genes: ECO103_RS14775 or ECO103_RS22845